Cardiolipin Biosynthesis CL(i-12:0/a-17:0/i-24:0/i-16:0)[rac] (SMP0367908)

Organism: Homo sapiens
Category: Metabolite Pathway / Metabolic

Reactions among these elements
1. Dihydroxyacetone phosphate + NADH => Glycerol 3-phosphate + NAD; catalyst: Glycerol-3-phosphate dehydrogenase [NAD(+)], cytoplasmic (GPD1)
2. Isododecanoyl-CoA + Glycerol 3-phosphate => Coenzyme A + LysoPA(i-12:0/0:0); catalyst: Glycerol-3-phosphate acyltransferase (GPAM)
3. LysoPA(i-12:0/0:0) + Anteisoheptadecanoyl-CoA => PA(i-12:0/a-17:0) + Coenzyme A; catalyst: 1-Acyl-sn-glycerol-3-phosphate acyltransferase epsilon (AGPAT5)
4. Cytidine triphosphate + PA(i-12:0/a-17:0) => Pyrophosphate + CDP-DG(i-12:0/a-17:0); catalyst: Phosphatidate cytidylyltransferase 2 (CDS2)
5. CDP-DG(i-12:0/a-17:0) + Glycerol 3-phosphate => PGP(i-12:0/a-17:0) + Cytidine monophosphate; catalyst: CDP-diacylglycerol--glycerol-3-phosphate 3-phosphatidyltransferase, mitochondrial (PGS1)

Proteins
Glycerol-3-phosphate dehydrogenase [NAD(+)], cytoplasmic (GPD1, P21695); 1-Acyl-sn-glycerol-3-phosphate acyltransferase epsilon (AGPAT5, Q9NUQ2); Phosphatidate cytidylyltransferase 2 (CDS2, O95674); CDP-diacylglycerol--glycerol-3-phosphate 3-phosphatidyltransferase, mitochondrial (PGS1, Q32NB8); Phosphatidylglycerophosphatase and protein-tyrosine phosphatase 1 (PTPMT1, Q8WUK0); Cardiolipin synthase (CRLS1, Q9UJA2); Glycerol-3-phosphate acyltransferase

Genes in the diagram
GPAM

Metabolites
Anteisoheptadecanoyl-CoA; CDP-DG(i-12:0/a-17:0); CDP-DG(i-24:0/i-16:0); Coenzyme A; Cytidine monophosphate; Cytidine triphosphate; Dihydroxyacetone phosphate; Glycerol 3-phosphate; Hydrogen Ion; Isododecanoyl-CoA; LysoPA(i-12:0/0:0); NAD; NADH; PA(i-12:0/a-17:0); PG(16:0/16:0); PGP(i-12:0/a-17:0); Phosphate; Pyrophosphate; Water

Description
Cardiolipin (CL) is an important component of the inner mitochondrial membrane where it constitutes about 20% of the total lipid composition. It is essential for the optimal function of numerous enzymes that are involved in mitochondrial energy metabolism (Wikipedia). Cardiolipin biosynthesis occurs mainly in the mitochondria, but there also exists an alternative synthesis route for CDP-diacylglycerol that takes place in the endoplasmic reticulum. This second route may supplement this pathway. All membrane-localized enzymes are coloured dark green in the image. First, dihydroxyacetone phosphate (or glycerone phosphate) from glycolysis is used by the cytosolic enzyme glycerol-3-phosphate dehydrogenase [NAD(+)] to synthesize sn-glycerol 3-phosphate. Second, the mitochondrial outer membrane enzyme glycerol-3-phosphate acyltransferase esterifies an acyl-group to the sn-1 position of sn-glycerol 3-phosphate to form 1-acyl-sn-glycerol 3-phosphate (lysophosphatidic acid or LPA). Third, the enzyme 1-acyl-sn-glycerol-3-phosphate acyltransferase converts LPA into phosphatidic acid (PA or 1,2-diacyl-sn-glycerol 3-phosphate) by esterifying an acyl-group to the sn-2 position of the glycerol backbone. PA is then transferred to the inner mitochondrial membrane to continue cardiolipin synthesis. Fourth, magnesium-dependent phosphatidate cytidylyltransferase catalyzes the conversion of PA into CDP-diacylglycerol. Fifth, CDP-diacylglycerol--glycerol-3-phosphate 3-phosphatidyltransferase synthesizes phosphatidylglycerophosphate (PGP). Sixth, phosphatidylglycerophosphatase and protein-tyrosine phosphatase dephosphorylates PGP to form phosphatidylglycerol (PG). Last, cardiolipin synthase catalyzes the synthesis of cardiolipin by transferring a phosphatidyl group from a second CDP-diacylglycerol to PG. It requires a divalent metal cation cofactor.

References
PMID 16678169, PMID 21173190, PMID 22409430, PMID 18238778, PMID 24549054, PMID 7772607, PMID 14702039, PMID 17974005